Folate metabolism in Staphylococcus aureus subsp aureus CIG547
Subsystem of AGORA2 Staphylococcus aureus subsp aureus CIG547, a genome-scale metabolic model of Staphylococcus aureus subsp aureus CIG547, version 2.01. It holds 24 reactions and 20 genes.

1. 4-amino-4-deoxychorismate synthase, EC 2.6.1.85
   chorismate + L-glutamine -> 4-amino-4-deoxychorismate + L-glutamate  (cytosol)
   Genes: 931442.3.1388_21.peg or 931442.3.1389_22.peg
   MetaNetX MNXR30623

2. 4-aminobenzoate synthase, EC 4.1.3.38
   4-amino-4-deoxychorismate -> 4-Aminobenzoate + proton + Pyruvate  (cytosol)
   Genes: 931442.3.1390.peg
   MetaNetX MNXR467

3. dihydropteroate synthase, EC 2.5.1.15
   2-Amino-4-hydroxy-6-hydroxymethyl-7,8-dihydropteridine + 4-Aminobenzoate -> Dihydropteroate + Water  (cytosol)
   Genes: DH50_RS09980
   MetaNetX MNXR1587

4. dihydrofolate synthase, EC 6.3.2.12
   ATP + Dihydropteroate + L-glutamate -> ADP + 7,8-Dihydrofolate + proton + hydrogenphosphate  (cytosol)
   Genes: 931442.3.2282_11_19.peg
   MetaNetX MNXR32670

5. dihydrofolate reductase, EC 1.5.1.3
   7,8-Dihydrofolate + Nicotinamide adenine dinucleotide phosphate <-> Folate + Nicotinamide adenine dinucleotide phosphate - reduced  (cytosol)
   Genes: DH50_RS14200 or DH50_RS07305
   MetaNetX MNXR2269

6. Dihydrofolate Reductase, EC 1.5.1.3
   7,8-Dihydrofolate + proton + Nicotinamide adenine dinucleotide phosphate - reduced <-> Nicotinamide adenine dinucleotide phosphate + 5,6,7,8-Tetrahydrofolate  (cytosol)
   Genes: 931442.3.2032_12.peg or 931442.3.620_12.peg
   Rhea 15012; KEGG R00939; MetaNetX MNXR97401

7. TetrahydrofolateL-glutamate gamma-ligase (ADP-forming), EC 6.3.2.17
   ATP + L-glutamate + 5,6,7,8-Tetrahydrofolate -> ADP + proton + hydrogenphosphate + Tetrahydrofolyl-[Glu](2)  (cytosol)
   Genes: 931442.3.2282_11_19.peg
   MetaNetX MNXR82872

8. Formate-Tetrahydrofolate Ligase, EC 6.3.2.17
   ATP + Formate + 5,6,7,8-Tetrahydrofolate -> 10-Formyltetrahydrofolate + ADP + hydrogenphosphate  (cytosol)
   Genes: DH50_RS15740
   MetaNetX MNXR2319

9. Folylpolyglutamate Synthetase (10Fthf), EC 6.3.2.17
   10-Formyltetrahydrofolate + ATP + 4 L-glutamate -> 10-formyltetrahydrofolate-[Glu](5) + ADP + 3 Water + proton + hydrogenphosphate  (cytosol)
   Genes: DH50_RS15390 and DH50_RS15390
   MetaNetX MNXR81305

10. Methenyltetrahydrofolate Cyclohydrolase, EC 3.5.4.9
   Water + 5,10-Methenyltetrahydrofolate <-> 10-Formyltetrahydrofolate + proton  (cytosol)
   Genes: DH50_RS15740 or (DH50_RS12410 and DH50_RS12410)
   Rhea 23703; KEGG R01655; MetaNetX MNXR101748

11. dihydropteroate synthase, EC 2.5.1.15
   2-Amino-4-hydroxy-6-hydroxymethyl-7,8-dihydropteridine diphosphate + 4-Aminobenzoate -> Dihydropteroate + Diphosphate  (cytosol)
   Genes: 931442.3.1178.peg
   MetaNetX MNXR69004

12. alkaline phosphatase (Dihydroneopterin), EC 3.1.3.1
   7,8-dihydroneopterin 3-triphosphate(4-) + 3 Water -> Dihydroneopterin + 2 proton + 3 hydrogenphosphate  (cytosol)
   Genes: DH50_RS06540
   MetaNetX MNXR603

13. dihydroneopterin aldolase, EC 4.1.2.25
   Dihydroneopterin -> 2-Amino-4-hydroxy-6-hydroxymethyl-7,8-dihydropteridine + glycolaldehyde  (cytosol)
   Genes: 931442.3.1179_7.peg
   MetaNetX MNXR1567

14. 2-amino-4-hydroxy-6-hydroxymethyldihydropteridine diphosphokinase, EC 2.7.6.3
   2-Amino-4-hydroxy-6-hydroxymethyl-7,8-dihydropteridine + ATP -> 2-Amino-4-hydroxy-6-hydroxymethyl-7,8-dihydropteridine diphosphate + AMP + proton  (cytosol)
   Genes: 931442.3.1180.peg
   MetaNetX MNXR55638

15. Meso-diaminopimelate D-dehydrogenase, EC 1.4.1.16
   meso-2,6-Diaminoheptanedioate + Water + Nicotinamide adenine dinucleotide phosphate <-> proton + L-2-Amino-6-oxopimelate + Nicotinamide adenine dinucleotide phosphate - reduced + Ammonium  (cytosol)
   Genes: 931442.3.2005.peg
   MetaNetX MNXR93769

16. Dihydroneopterin triphosphate pyrophosphatase, EC 3.6.1.-
   7,8-dihydroneopterin 3-triphosphate(4-) + Water -> Dihydroneopterin monophosphate + proton + Diphosphate  (cytosol)
   MetaNetX MNXR1717

17. Dihydroneopterin monophosphate dephosphorylase, EC 3.6.1.-
   Dihydroneopterin monophosphate + Water -> Dihydroneopterin + hydrogenphosphate  (cytosol)
   MetaNetX MNXR1716

18. 5-Formethyltetrahydrofolate Cyclo-Ligase, EC 6.3.3.2
   5-formyltetrahydrofolate(2-) + ATP -> ADP + 5,10-Methenyltetrahydrofolate + hydrogenphosphate  (cytosol)
   Genes: DH50_RS14805
   Rhea 10491; KEGG R02301; MetaNetX MNXR99668

19. Methylenetetrahydrofolate Dehydrogenase (NADP), EC 1.5.1.5
   5,10-Methylenetetrahydrofolate + Nicotinamide adenine dinucleotide phosphate <-> 5,10-Methenyltetrahydrofolate + Nicotinamide adenine dinucleotide phosphate - reduced  (cytosol)
   Genes: DH50_RS12410 and DH50_RS12410
   Rhea 22815; KEGG R01220; MetaNetX MNXR101749

20. methylenetetrahydrofolate reductase NADPH2, EC 1.5.1.20
   5-Methyltetrahydrofolate + Nicotinamide adenine dinucleotide phosphate <-> 2 proton + 5,10-Methylenetetrahydrofolate + Nicotinamide adenine dinucleotide phosphate - reduced  (cytosol)
   Genes: DH50_RS09200
   MetaNetX MNXR3645

21. GTP 7, 8-8, 9-Dihydrolase, EC 3.5.4.16
   GTP + Water -> Formamidopyrimidine nucleoside triphosphate  (cytosol)
   Genes: DH50_RS10300
   MetaNetX MNXR2834

22. Formamidopyrimidine Nucleoside Triphosphate 7, 8-8, 9-Dihydrolase, EC 3.5.4.16
   Formamidopyrimidine nucleoside triphosphate + Water -> 2,5-Diaminopyrimidine nucleoside triphosphate + Formate + proton  (cytosol)
   Genes: DH50_RS10300
   MetaNetX MNXR85297

23. GTP 7, 8-8, 9-Dihydrolase, EC 3.5.4.16
   2,5-Diaminopyrimidine nucleoside triphosphate -> 2,5-Diamino-6-(5-triphosphoryl-3,4-trihydroxy-2-oxopentyl)- amino-4-oxopyrimidine  (cytosol)
   Genes: DH50_RS10300
   MetaNetX MNXR74388

24. 2-Amino-4-Hydroxy-6- (Erythro-1, 2, 3-Trihydroxypropyl) Dihydropteridine Triphosphate 7, 8-8, 9-Dihydrolase, EC 3.5.4.16
   7,8-dihydroneopterin 3-triphosphate(4-) + Water -> 2,5-Diamino-6-(5-triphosphoryl-3,4-trihydroxy-2-oxopentyl)- amino-4-oxopyrimidine  (cytosol)
   Genes: DH50_RS10300
   MetaNetX MNXR74304